A KEGG organism pathway
Organism: Pseudomonas sp. SD17-1 (Prokaryotes > Bacteria > other Gammaproteobacteria > Pseudomonas)
Projected from a reference pathway through KEGG orthologs, so not all of it need apply to this organism.
Only part of this genome's gene assignments is listed here.

Reaction sequence 1 (genes listed for only part of it):
1) L-Glutamate => L-Glutamyl-tRNA(Glu). tRNA(Glu) + L-Glutamate + ATP <=> L-Glutamyl-tRNA(Glu) + Diphosphate + AMP (R05578, EC 6.1.1.17). Catalysed by glutamyl-tRNA synthetase: gltX (N0B28_18625).
2) L-Glutamyl-tRNA(Glu) => (S)-4-Amino-5-oxopentanoate. L-Glutamyl-tRNA(Glu) + NADPH + H+ <=> (S)-4-Amino-5-oxopentanoate + tRNA(Glu) + NADP+ (R04109, EC 1.2.1.70). Catalysed by glutamyl-tRNA reductase: hemA (N0B28_03870).
3) (S)-4-Amino-5-oxopentanoate => 5-Aminolevulinate. Reaction R02272.
4) 5-Aminolevulinate => Porphobilinogen. 2 5-Aminolevulinate <=> Porphobilinogen + 2 H2O (R00036, EC 4.2.1.24). Catalysed by porphobilinogen synthase: hemB (N0B28_25245).
5) Porphobilinogen => Hydroxymethylbilane. 4 Porphobilinogen + H2O <=> Hydroxymethylbilane + 4 Ammonia (R00084, EC 2.5.1.61). Catalysed by hydroxymethylbilane synthase: hemC (N0B28_25345).
6) Hydroxymethylbilane => Uroporphyrinogen III. Reaction R03165.
7) Uroporphyrinogen III => Coproporphyrinogen III. Uroporphyrinogen III <=> Coproporphyrinogen III + 4 CO2 (R03197, EC 4.1.1.37). Catalysed by uroporphyrinogen decarboxylase: hemE (N0B28_24560).
8) Coproporphyrinogen III => Protoporphyrinogen IX. Coproporphyrinogen III + Oxygen <=> Protoporphyrinogen IX + 2 CO2 + 2 H2O (R03220, EC 1.3.3.3). Catalysed by coproporphyrinogen III oxidase: hemF (N0B28_00130). Alternatively: Coproporphyrinogen III + 2 S-Adenosyl-L-methionine <=> Protoporphyrinogen IX + 2 CO2 + 2 L-Methionine + 2 5'-Deoxyadenosine (R06895, EC 1.3.98.3). Catalysed by oxygen-independent coproporphyrinogen III oxidase: hemN (N0B28_08480).
9) Protoporphyrinogen IX => Protoporphyrin. Reaction R03222 or R09489 or R12605.
10) Protoporphyrin => Heme. Reaction R00310.

Reaction sequence 2 (genes listed for only part of it):
1) L-Glutamyl-tRNA(Glu) => (S)-4-Amino-5-oxopentanoate. Reaction R04109 (hemA), as in step 2 of reaction sequence 1.
2) (S)-4-Amino-5-oxopentanoate => 5-Aminolevulinate. Reaction R02272.
3) 5-Aminolevulinate => Porphobilinogen. Reaction R00036 (hemB), as in step 4 of reaction sequence 1.
4) Porphobilinogen => Hydroxymethylbilane. Reaction R00084 (hemC), as in step 5 of reaction sequence 1.
5) Hydroxymethylbilane => Uroporphyrinogen III. Reaction R03165.
6) Uroporphyrinogen III => Precorrin 2. 2 S-Adenosyl-L-methionine + Uroporphyrinogen III <=> 2 S-Adenosyl-L-homocysteine + Precorrin 2 (R03194, EC 2.1.1.107). Catalysed by uroporphyrin-III C-methyltransferase / precorrin-2 dehydrogenase / sirohydrochlorin ferrochelatase: cysG (N0B28_16345).
7) Precorrin 2 => Sirohydrochlorin. Precorrin 2 + NAD+ <=> Sirohydrochlorin + NADH + H+ (R03947, EC 1.3.1.76). Catalysed by uroporphyrin-III C-methyltransferase / precorrin-2 dehydrogenase / sirohydrochlorin ferrochelatase: cysG.
8) Sirohydrochlorin => Siroheme. Siroheme + 2 H+ <=> Fe2+ + Sirohydrochlorin (R02864, EC 4.99.1.4). Catalysed by uroporphyrin-III C-methyltransferase / precorrin-2 dehydrogenase / sirohydrochlorin ferrochelatase: cysG.

Further reactions:
  Cobalt-factor III => Cobalt-precorrin 4. S-Adenosyl-L-methionine + Cobalt-factor III + Reduced acceptor <=> S-Adenosyl-L-homocysteine + Cobalt-precorrin 4 + Acceptor (R11580, EC 2.1.1.272). Catalysed by cobalt-precorrin 5A hydrolase / cobalt-factor III methyltransferase / precorrin-3B C17-methyltransferase: cobJ (N0B28_02675).
  Cobalt-precorrin 4 => Cobalt-precorrin 5A. Cobalt-precorrin 4 + S-Adenosyl-L-methionine <=> Cobalt-precorrin 5A + S-Adenosyl-L-homocysteine (R05810, EC 2.1.1.271). Catalysed by precorrin-4/cobalt-precorrin-4 C11-methyltransferase: cobM (N0B28_13705).
  Cobalt-precorrin 5A => Cobalt-precorrin 5B. Cobalt-precorrin 5A + H2O <=> Cobalt-precorrin 5B + Acetaldehyde (R07772, EC 3.7.1.12). Catalysed by cobalt-precorrin 5A hydrolase / cobalt-factor III methyltransferase / precorrin-3B C17-methyltransferase: cobJ.
  Precorrin 3B => Precorrin 4. S-Adenosyl-L-methionine + Precorrin 3B <=> S-Adenosyl-L-homocysteine + Precorrin 4 (R05180, EC 2.1.1.131). Catalysed by cobalt-precorrin 5A hydrolase / cobalt-factor III methyltransferase / precorrin-3B C17-methyltransferase: cobJ.
  Precorrin 4 => Precorrin 5. S-Adenosyl-L-methionine + Precorrin 4 <=> S-Adenosyl-L-homocysteine + Precorrin 5 (R05181, EC 2.1.1.133). Catalysed by precorrin-4/cobalt-precorrin-4 C11-methyltransferase: cobM.
  Adenosyl cobinamide => Adenosyl cobinamide phosphate. Adenosyl cobinamide + ATP <=> Adenosyl cobinamide phosphate + ADP (R05221, EC 2.7.1.156). Catalysed by adenosylcobinamide kinase / adenosylcobinamide-phosphate guanylyltransferase: cobU (N0B28_19700).
  Adenosyl cobinamide => Adenosyl cobinamide phosphate. Adenosyl cobinamide + GTP <=> Adenosyl cobinamide phosphate + GDP (R06558, EC 2.7.1.156). Catalysed by adenosylcobinamide kinase / adenosylcobinamide-phosphate guanylyltransferase: cobU.
  Adenosyl cobinamide phosphate => Adenosine-GDP-cobinamide. Adenosyl cobinamide phosphate + GTP <=> Adenosine-GDP-cobinamide + Diphosphate (R05222, EC 2.7.7.62). Catalysed by adenosylcobinamide kinase / adenosylcobinamide-phosphate guanylyltransferase: cobU.
  Uroporphyrinogen I => Coproporphyrinogen I. Uroporphyrinogen I <=> Coproporphyrinogen I + 4 CO2 (R04972, EC 4.1.1.37). Catalysed by uroporphyrinogen decarboxylase: hemE.
  Heme => Heme O. Heme + H2O + trans,trans-Farnesyl diphosphate <=> Heme O + Diphosphate (R07411, EC 2.5.1.141). Catalysed by heme o synthase: cyoE (N0B28_00300), cyoE (N0B28_04535).

The pathway described above: Porphyrin metabolism - Pseudomonas sp. SD17-1
KEGG pathway psdd00860
Class: Metabolism > Metabolism of cofactors and vitamins

Porphyrins are a group of chemical compounds with the backbone ring structure consisting of four linked pyrrole units. Metal complexes of porphyrins, as well as those of corrinoids with the one-carbon shorter ring structure, play important biological roles. They include iron-containing heme, magnesium-containing chlorophyll, nickel-containing coenzyme F430 and cobalt-containing cobamide (such as vitamin B12 coenzyme) as shown in this map.
